Mismatch repair - Altererythrobacter sp. N1
KEGG pathway altn03430
Organism: Altererythrobacter sp. N1 (Prokaryotes > Bacteria > Alphaproteobacteria > Altererythrobacter)
Derived from the reference map by orthology, which does not show that the pathway is active here.
Only part of this genome's gene assignments is listed here.
Class: Genetic Information Processing > Replication and repair

Genes:
  ligA (LBX01_10900): DNA ligase (NAD+) [K01972; EC 6.5.1.2]
  dnaE (LBX01_11055): DNA polymerase III subunit alpha [K02337; EC 2.7.7.7]
  dnaN (LBX01_12955): DNA polymerase III subunit beta [K02338; EC 2.7.7.7]
  mutS (LBX01_02225): DNA mismatch repair protein MutS [K03555]
  mutL (LBX01_11530): DNA mismatch repair protein MutL [K03572]
  xseA (LBX01_04955): exodeoxyribonuclease VII large subunit [K03601; EC 3.1.11.6]
  recJ (LBX01_12505): single-stranded-DNA-specific exonuclease [K07462; EC 3.1.-.-]
